C_symbiosum (DriesClose/Validation-PaRMMoSaHN): LNT-DEGRADATION
Organism: an organism or community that the file does not name
15 reactions and 10 genes.

reaction | equation | compartment | EC | gene rule | PMID
ATP phosphohydrolase (disaccharide-importing) | H2O [cytosol] + ATP [cytosol] + LACT [extracellular space] => Phosphate [cytosol] + H+ [cytosol] + ADP [cytosol] + LACT [cytosol] | several | 3.6.3.18 | NOEMGP_06730 or NOEMGP_08330 or NOEMGP_10235 or NOEMGP_11965 or NOEMGP_14830 or NOEMGP_15755 | -
Lactose galactohydrolase | H2O + LACT => D-Glucose + Galactose | cytosol | 3.2.1.108 | - | -
Lactose galactohydrolase | H2O + LACT => Galactose + ALPHA-D-GLUCOSE | cytosol | 3.2.1.108 | - | -
Lactose galactohydrolase | H2O + LACT => beta D-Galactose + ALPHA-D-GLUCOSE | cytosol | 3.2.1.108 | NOEMGP_14610 | -
Lactase | H2O + LACT => beta-D-Glucose + beta D-Galactose | cytosol | 3.2.1.108 | NOEMGP_14610 | -
ATP phosphohydrolase (disaccharide-importing) | H2O [cytosol] + ATP [cytosol] + Amylotriose [extracellular space] => Phosphate [cytosol] + H+ [cytosol] + ADP [cytosol] + Amylotriose [cytosol] | several | 3.6.3.18, 7.5.2.2 | NOEMGP_06730 or NOEMGP_08330 or NOEMGP_10235 or NOEMGP_11390 or NOEMGP_11965 or NOEMGP_14830 or NOEMGP_15755 | -
ATP phosphohydrolase (disaccharide-importing) | H2O [cytosol] + ATP [cytosol] + Maltoheptaose [extracellular space] => Phosphate [cytosol] + H+ [cytosol] + ADP [cytosol] + Maltoheptaose [cytosol] | several | 3.6.3.18 | NOEMGP_06730 or NOEMGP_08330 or NOEMGP_10235 or NOEMGP_11965 or NOEMGP_14830 or NOEMGP_15755 | -
ATP phosphohydrolase (disaccharide-importing) | H2O [cytosol] + ATP [cytosol] + TRHL [extracellular space] => Phosphate [cytosol] + H+ [cytosol] + ADP [cytosol] + TRHL [cytosol] | several | 3.6.3.18 | NOEMGP_00115 or NOEMGP_06730 or NOEMGP_08330 or NOEMGP_10235 or NOEMGP_11965 or NOEMGP_14830 or NOEMGP_15755 | -
ATP phosphohydrolase (disaccharide-importing) | H2O [cytosol] + ATP [cytosol] + Stachyose [extracellular space] => Phosphate [cytosol] + H+ [cytosol] + ADP [cytosol] + Stachyose [cytosol] | several | 3.6.3.18 | NOEMGP_06730 or NOEMGP_08330 or NOEMGP_10235 or NOEMGP_11965 or NOEMGP_14830 or NOEMGP_15755 | -
ATP phosphohydrolase (lbeta-lactose importing) | H2O [cytosol] + ATP [cytosol] + beta-Lactose [extracellular space] => Phosphate [cytosol] + H+ [cytosol] + ADP [cytosol] + beta-Lactose [cytosol] | several | 3.6.3.18, 7.5.2.2 | NOEMGP_06730 or NOEMGP_08330 or NOEMGP_10235 or NOEMGP_11965 or NOEMGP_14830 or NOEMGP_15755 | -
Lactose galactohydrolase | H2O + beta-Lactose => beta-D-Glucose + beta D-Galactose | cytosol | 3.2.1.108 | NOEMGP_14610 | -
Lactose galactohydrolase | H2O + beta-Lactose => D-Glucose + Galactose | cytosol | 3.2.1.108 | NOEMGP_14610 | -
Lacto-N-biose ABC transporter | H2O [cytosol] + ATP [cytosol] + Lacto-N-biose [extracellular space] => Phosphate [cytosol] + H+ [cytosol] + ADP [cytosol] + Lacto-N-biose [cytosol] | several | 3.6.3.18, 7.5.2.2 | NOEMGP_06730 or NOEMGP_08330 or NOEMGP_10235 or NOEMGP_11965 or NOEMGP_14830 or NOEMGP_15755 | -
beta-D-Galactopyranosyl-(13)-N-acetyl-D-hexosamine:phosphate galactosyltransferase | Phosphate + Lacto-N-biose => N-Acetyl-D-glucosamine + D-Galactose 1-phosphate | cytosol | 2.4.1.211 | NOEMGP_15730 | -
beta-D-galactopyranosyl-(1->3)-N-acetyl-D-hexosamine:phosphate galactosyltransferase | Phosphate + Lacto-N-biose => D-Galactose 1-phosphate + N-Acetyl-beta-D-glucosamine | cytosol | 2.4.1.211 | NOEMGP_15730 | -